One subsystem of SRR9220455.asm1 (Gibbons-Lab/2021_microbiome_course_data), a genome-scale metabolic model of an organism or community that the file does not name: 4 reactions and 1 gene.
The model file names no subsystems; reactions are grouped by the subsystem or pathway that their identifiers have in BiGG, VMH, KEGG or MetaCyc, so a group may be only a fragment of its pathway.

1. Alpha-glucuronidase, de-branching xylan
   H2O + Xylan (4 backbone units, 1 glcur side chain) ⇌ D-Glucuronate + Xylotetraose  (cytosol)

2. Exo-xylosidase
   3 H2O + Xylotetraose ⇌ 4 D-Xylose  (cytosol)
   Genes: k141_17_119

3. Exo-xylosidase
   2 H2O + Xylotriose ⇌ 3 D-Xylose  (cytosol)
   Genes: k141_17_119

4. Exo-xylosidase
   H2O + Xylobiose ⇌ 2 D-Xylose  (cytosol)
   Genes: k141_17_119

Subsystem: Xylan Metabolism